One subsystem of AGORA 1.03 Staphylococcus warneri SG1, a genome-scale metabolic model of Staphylococcus warneri SG1: 25 reactions and 15 genes.

reaction | equation | compartment | EC | gene rule | PMID
Carbamoyl-Phosphate Synthase (Glutamine-Hydrolysing) | 2 ATP + L-glutamine + Water + Bicarbonate -> 2 ADP + Carbamoyl phosphate + L-glutamate(1-) + 2 proton + hydrogenphosphate | cytosol | 6.3.5.5 | 1194526.3.peg.1513 or 1194526.3.peg.1514 | -
aspartate carbamoyltransferase | L-aspartate(1-) + Carbamoyl phosphate -> N-Carbamoyl-L-aspartate + proton + hydrogenphosphate | cytosol | 2.1.3.2 | 1194526.3.peg.1516 | -
Dihydroorotase | (S)-dihydroorotate + Water <-> N-Carbamoyl-L-aspartate + proton | cytosol | 3.5.2.3 | 1194526.3.peg.1515 | -
CTP Synthase (Glutamine) | ATP + L-glutamine + Water + UTP -> ADP + CTP + L-glutamate(1-) + 2 proton + hydrogenphosphate | cytosol | 6.3.4.2 | 1194526.3.peg.765 | -
dihydoorotic acid dehydrogenase (quinone8) | (S)-dihydroorotate + Ubiquinone-8 -> Orotate + Ubiquinol-8 | cytosol | - | g.31042.CDS.387 | -
Orotidine-5-phosphate pyrophosphate phosphoribosyltransferase | Orotate + 5-Phospho-alpha-D-ribose 1-diphosphate -> Orotidine 5-phosphate + Diphosphate | cytosol | - | 1194526.3.peg.1511 | -
Orotidine-5-Phosphate Decarboxylase | proton + Orotidine 5-phosphate -> carbon dioxide + UMP | cytosol | 4.1.1.23 | 1194526.3.peg.1512 | -
dihydroorotic acid (menaquinone-8) | (S)-dihydroorotate + Menaquinone 8 -> Menaquinol 8 + Orotate | cytosol | - | g.31042.CDS.387 | -
Fumarate dependent DHORD | (S)-dihydroorotate + Fumarate -> Orotate + Succinate | cytosol | 1.3.98.1 | 1194526.3.peg.317 | -
thymidine kinase GTPThymidine | GTP + Thymidine -> dTMP + GDP + proton | cytosol | - | - | -
Uridine Kinase (ATP:Uridine) | ATP + Uridine -> ADP + proton + UMP | cytosol | 2.7.1.213, 2.7.1.48 | g.31042.CDS.1450 | -
cytidine kinase (dCTP:Cytidine) | Cytidine + dCTP -> CMP + dCDP + proton | cytosol | - | g.31042.CDS.1450 | -
cytidine kinase (dUTP:Cytidine) | Cytidine + dUTP -> CMP + dUDP + proton | cytosol | - | g.31042.CDS.1450 | -
cytidine kinase (dATP:Cytidine) | Cytidine + dATP -> CMP + dADP + proton | cytosol | - | g.31042.CDS.1450 | -
cytidine kinase (dGTP:Cytidine) | Cytidine + dGTP -> CMP + dGDP + proton | cytosol | - | g.31042.CDS.1450 | -
cytidine kinase (dTTP:Cytidine) | Cytidine + dTTP -> CMP + dTDP + proton | cytosol | - | g.31042.CDS.1450 | -
uridine kinase (GTP:Uridine) | GTP + Uridine -> GDP + proton + UMP | cytosol | 2.7.1.48 | g.31042.CDS.1450 | -
Urik3 | ITP(3-) + Uridine -> proton + IDP(3-) + UMP | cytosol | 2.7.1.48 | g.31042.CDS.1450 | -
uridine kinase (UTP:Uridine) | Uridine + UTP -> proton + UDP + UMP | cytosol | - | g.31042.CDS.1450 | -
uridine kinase (dCTP:Uridine) | dCTP + Uridine -> dCDP + proton + UMP | cytosol | - | g.31042.CDS.1450 | -
uridine kinase (dUTP:Uridine) | dUTP + Uridine -> dUDP + proton + UMP | cytosol | - | g.31042.CDS.1450 | -
uridine kinase (dATP:Uridine) | dATP + Uridine -> dADP + proton + UMP | cytosol | - | g.31042.CDS.1450 | -
uridine kinase (dGTP:Uridine) | dGTP + Uridine -> dGDP + proton + UMP | cytosol | - | g.31042.CDS.1450 | -
uridine kinase (dTTP:Uridine) | dTTP + Uridine -> dTDP + proton + UMP | cytosol | - | g.31042.CDS.1450 | -
yUMP synthetase | alpha-D-Ribose 5-phosphate + uracil <-> Water + Pseudouridine 5-phosphate | cytosol | - | (g.31042.CDS.197 and g.31042.CDS.1416) or unknown genes and g.31042.CDS.959 and g.31042.CDS.1838 and g.31042.CDS.978 and unknown gene) | -

Genes: 1194526.3.peg.1516, 1194526.3.peg.1513, 1194526.3.peg.1514, 1194526.3.peg.765, g.31042.CDS.387, 1194526.3.peg.317, 1194526.3.peg.1515, 1194526.3.peg.1512, 1194526.3.peg.1511, g.31042.CDS.1450, g.31042.CDS.197, g.31042.CDS.1416, g.31042.CDS.959, g.31042.CDS.1838, g.31042.CDS.978

Subsystem: Pyrimidine synthesis